ecoli_but (nlarusstone/cf_fba): Inorganic Ion Transport and Metabolism
Organism: Escherichia coli str. K-12 substr. MG1655
112 reactions and 82 genes.
The model file names no subsystems; reactions are grouped by the subsystem or pathway that their identifiers have in BiGG, VMH, KEGG or MetaCyc, so a group may be only a fragment of its pathway.

1. silver transport out via proton antiport
   silver [cytoplasm] + H+ [extracellular] => silver [extracellular] + H+ [cytoplasm]
   Genes: cusC and cusF and cusB and cusA

2. aerobactin reductase
   2 Aerobactin + FADH2 => 2 aerobactin minus Fe3 + FAD + 2 Fe2+ + 2 H+  (cytoplasm)

3. aerobactin secretion (to periplasm)
   aerobactin minus Fe3 [cytoplasm] + H+ [periplasm] => aerobactin minus Fe3 [periplasm] + H+ [cytoplasm]

4. iron (Fe+2) transport out via proton antiport (periplasm)
   Fe2+ [cytoplasm] + H+ [periplasm] => Fe2+ [periplasm] + H+ [cytoplasm]
   Genes: fieF

5. iron (II) transport via ABC system (periplasm)
   ATP [cytoplasm] + Fe2+ [periplasm] + H2O [cytoplasm] => ADP [cytoplasm] + Fe2+ [cytoplasm] + H+ [cytoplasm] + Phosphate [cytoplasm]
   Genes: feoB

6. iron (II) transport in via proton symport (periplasm)
   Fe2+ [periplasm] + H+ [periplasm] => Fe2+ [cytoplasm] + H+ [cytoplasm]
   Genes: mntH

7. iron (+2) transport in via permease (no H+)
   Fe2+ [periplasm] => Fe2+ [cytoplasm]
   Genes: zupT

8. ferroxidase, EC 1.16.3.1
   4 Fe2+ + 4 H+ + O2 => 4 Fe3+ + 2 H2O  (periplasm)
   Genes: cueO

9. iron (III) transport via ABC system (periplasm to cytoplasm), EC 3.6.3.30
   ATP [cytoplasm] + Fe3+ [periplasm] + H2O [cytoplasm] => ADP [cytoplasm] + Fe3+ [cytoplasm] + H+ [cytoplasm] + Phosphate [cytoplasm]

10. aerobactin reductase
   2 Aerobactin + Reduced FMN => 2 aerobactin minus Fe3 + 2 Fe2+ + FMN + 2 H+  (cytoplasm)

11. aerobactin reductase
   2 Aerobactin + Reduced riboflavin => 2 aerobactin minus Fe3 + 2 Fe2+ + 2 H+ + Riboflavin  (cytoplasm)

12. aerobactin Fe-loading reaction (spontaneous)
   aerobactin minus Fe3 + Fe3+ => Aerobactin  (extracellular)
   Genes: none (spontaneous)

13. calcium (Ca+2) transport out via proton antiport (periplasm)
   Calcium [cytoplasm] + H+ [periplasm] => Calcium [periplasm] + H+ [cytoplasm]
   Genes: chaA

14. calcium / sodium antiporter (1:1)
   Calcium [cytoplasm] + Sodium [periplasm] <=> Calcium [periplasm] + Sodium [cytoplasm]
   Genes: yrbG

15. chloride transport out via proton antiport (2:1) (periplasm)
   2 Chloride [periplasm] + H+ [cytoplasm] => 2 Chloride [cytoplasm] + H+ [periplasm]
   Genes: clcA or clcB

16. coprogen(Fe(III)) reductase
   2 coprogen + FADH2 => 2 coprogen unloaded (no Fe(III)) + FAD + 2 Fe2+ + 2 H+  (cytoplasm)

17. coprogen unloaded secretion
   coprogen unloaded (no Fe(III)) [cytoplasm] + H+ [periplasm] => coprogen unloaded (no Fe(III)) [periplasm] + H+ [cytoplasm]

18. coprogen unloaded secretion (extracellular)
   coprogen unloaded (no Fe(III)) [periplasm] + H+ [periplasm] => coprogen unloaded (no Fe(III)) [extracellular] + H+ [cytoplasm]

19. coprogen Fe-loading reaction (spontaneaous)
   coprogen unloaded (no Fe(III)) + Fe3+ => coprogen  (extracellular)
   Genes: none (spontaneous)

20. coprogen(Fe(III)) reductase
   2 coprogen + Reduced FMN => 2 coprogen unloaded (no Fe(III)) + 2 Fe2+ + FMN + 2 H+  (cytoplasm)

21. coprogen(Fe(III)) reductase
   2 coprogen + Reduced riboflavin => 2 coprogen unloaded (no Fe(III)) + 2 Fe2+ + 2 H+ + Riboflavin  (cytoplasm)

22. Copper (Cu +1) ABC transporter (periplasm), EC 3.6.3.54
   ATP [cytoplasm] + Cu+ [cytoplasm] + H2O [cytoplasm] => ADP [cytoplasm] + Cu+ [periplasm] + H+ [cytoplasm] + Phosphate [cytoplasm]
   Genes: copA

23. Cuprous Oxidase (Cu+1), EC 1.16.3
   4 Cu+ + 4 H+ + O2 => 4 Cu2+ + 2 H2O  (periplasm)
   Genes: cueO

24. copper transport in via permease (no H+)
   Cu2+ [periplasm] => Cu2+ [cytoplasm]
   Genes: zupT

25. Copper (Cu+2) ABC transporter (periplasm), EC 3.6.3, 3.6.3.4
   ATP [cytoplasm] + Cu2+ [cytoplasm] + H2O [cytoplasm] => ADP [cytoplasm] + Cu2+ [periplasm] + H+ [cytoplasm] + Phosphate [cytoplasm]
   Genes: zntA

26. Cyanide sulfurtransferase (periplasmic), EC 2.8.1.1
   Hydrogen cyanide + Thiosulfate => H+ + Sulfite + Thiocyanate  (periplasm)
   Genes: pspE

27. FMNH2-dependent monooxygenase, EC 1.14.14.5
   Reduced FMN + Isethionic acid + O2 => FMN + Glycolaldehyde + H2O + H+ + Sulfite  (cytoplasm)
   Genes: ssuD

28. FMNH2-dependent monooxygenase (methanesulfonate), EC 1.14.14.34, 1.14.14.5, 1.14.14.
   Reduced FMN + methanesulfonate + O2 => Formaldehyde + FMN + H2O + H+ + Sulfite  (cytoplasm)
   Genes: ssuD

29. FMNH2-dependent monooxygenase (ethanesulfonate)
   ethanesulfonate + Reduced FMN + O2 => Acetaldehyde + FMN + H2O + H+ + Sulfite  (cytoplasm)
   Genes: ssuD

30. FMNH2-dependent monooxygenase (butanesulfonate), EC 1.14.14.5
   butanesulfonate + Reduced FMN + O2 => Butanal + FMN + H2O + H+ + Sulfite  (cytoplasm)
   Genes: ssuD

31. FMNH2-dependent monooxygenase (sulfoacetate)
   Reduced FMN + O2 + sulfoacetate => FMN + Glyoxylate + H2O + H+ + Sulfite  (cytoplasm)
   Genes: ssuD

32. iron transport from ferric-dicitrate via ABC system (periplasm)
   ATP [cytoplasm] + Fe(III)dicitrate [periplasm] + H2O [cytoplasm] => ADP [cytoplasm] + 2 Citrate [cytoplasm] + Fe3+ [cytoplasm] + H+ [cytoplasm] + Phosphate [cytoplasm]
   Genes: fecB and fecC and fecD and fecE

33. ferric 2,3-dihydroxybenzoylserine transport via ABC system (periplasm)
   ATP [cytoplasm] + ferric 2,3-dihydroxybenzoylserine [periplasm] + H2O [cytoplasm] => ADP [cytoplasm] + ferric 2,3-dihydroxybenzoylserine [cytoplasm] + H+ [cytoplasm] + Phosphate [cytoplasm]
   Genes: fepB and fepC and fepD and fepG

34. release of Fe(III) from ferric 2,3-dihydroxybenzoylserine
   ferric 2,3-dihydroxybenzoylserine => 2,3-dihydroxybenzoylserine + Fe3+  (cytoplasm)

35. ferric-dicitrate transport via ABC system (periplasm)
   ATP [cytoplasm] + Fe(III)hydroxamate [periplasm] + H2O [cytoplasm] => ADP [cytoplasm] + Fe(III)hydroxamate [cytoplasm] + H+ [cytoplasm] + Phosphate [cytoplasm]
   Genes: fhuB and fhuC and fhuD

36. Fe(III)hydroxamate reductase
   FADH2 + 2 Fe(III)hydroxamate => FAD + 2 Fe2+ + 2 Fe(III)hydoxamate, unloaded + 2 H+  (cytoplasm)

37. Fe(III)hydroxamate unloaded secretion
   Fe(III)hydoxamate, unloaded [cytoplasm] + H+ [periplasm] => Fe(III)hydoxamate, unloaded [periplasm] + H+ [cytoplasm]

38. Fe(III)hydroxamate unloaded secretion (extracellular)
   Fe(III)hydoxamate, unloaded [periplasm] + H+ [periplasm] => Fe(III)hydoxamate, unloaded [extracellular] + H+ [cytoplasm]

39. Fe(III) hydroxamate Fe-loading reaction (spontaneaous)
   Fe3+ + Fe(III)hydoxamate, unloaded => Fe(III)hydroxamate  (extracellular)
   Genes: none (spontaneous)

40. Fe(III)hydroxamate reductase
   2 Fe(III)hydroxamate + Reduced FMN => 2 Fe2+ + 2 Fe(III)hydoxamate, unloaded + FMN + 2 H+  (cytoplasm)

41. Fe(III)hydroxamate reductase
   2 Fe(III)hydroxamate + Reduced riboflavin => 2 Fe2+ + 2 Fe(III)hydoxamate, unloaded + 2 H+ + Riboflavin  (cytoplasm)

42. ferrichrome transport via ABC system (periplasm), EC 3.6.3.34
   ATP [cytoplasm] + Ferrichrome [periplasm] + H2O [cytoplasm] => ADP [cytoplasm] + Ferrichrome [cytoplasm] + H+ [cytoplasm] + Phosphate [cytoplasm]
   Genes: fhuB and fhuC and fhuD

43. Ferrichrome reductase
   FADH2 + 2 Ferrichrome => FAD + 2 Fe2+ + 2 Ferrichrome minus Fe(III) + 2 H+  (cytoplasm)

44. ferrichrome (minus Fe) secretion (to periplasm)
   Ferrichrome minus Fe(III) [cytoplasm] + H+ [periplasm] => Ferrichrome minus Fe(III) [periplasm] + H+ [cytoplasm]

45. ferrichrome (minus Fe) secretion (to extracellular)
   Ferrichrome minus Fe(III) [periplasm] + H+ [periplasm] => Ferrichrome minus Fe(III) [extracellular] + H+ [cytoplasm]

46. ferrichrome Fe(III)-loading reaction (spontaneous)
   Fe3+ + Ferrichrome minus Fe(III) => Ferrichrome  (extracellular)
   Genes: none (spontaneous)

47. Ferrichrome reductase
   2 Ferrichrome + Reduced FMN => 2 Fe2+ + 2 Ferrichrome minus Fe(III) + FMN + 2 H+  (cytoplasm)

48. Ferrichrome reductase
   2 Ferrichrome + Reduced riboflavin => 2 Fe2+ + 2 Ferrichrome minus Fe(III) + 2 H+ + Riboflavin  (cytoplasm)

49. Fe-enterobactin transport via ABC system (periplasm), EC 3.6.3.34
   ATP [cytoplasm] + Fe-enterobactin [periplasm] + H2O [cytoplasm] => ADP [cytoplasm] + Fe-enterobactin [cytoplasm] + H+ [cytoplasm] + Phosphate [cytoplasm]
   Genes: fepB and fepC and fepD and fepG

50. Enterochelin Esterase (Fe containing)
   Fe-enterobactin + 3 H2O => 3 2,3-dihydroxybenzoylserine + Fe3+ + 3 H+  (cytoplasm)
   Genes: fes

51. Fe-enterobactin reduction (Fe(III)-unloading)
   FADH2 + 2 Fe-enterobactin => 2 Enterochelin + FAD + 2 Fe2+ + 2 H+  (cytoplasm)

52. Enterochelin Esterase, EC 3.1.1
   Enterochelin + 3 H2O => 3 2,3-dihydroxybenzoylserine + 3 H+  (cytoplasm)
   Genes: fes

53. Fe-enterobactin reduction (Fe(III)-unloading)
   2 Fe-enterobactin + Reduced FMN => 2 Enterochelin + 2 Fe2+ + FMN + 2 H+  (cytoplasm)

54. Fe-enterobactin reduction (Fe(III)-unloading)
   2 Fe-enterobactin + Reduced riboflavin => 2 Enterochelin + 2 Fe2+ + 2 H+ + Riboflavin  (cytoplasm)

55. enterochelin transport (secretion periplasm)
   Enterochelin [periplasm] + H+ [periplasm] => Enterochelin [extracellular] + H+ [cytoplasm]
   Genes: tolC

56. enterobactin Fe(III) binding (spontaneous)
   Enterochelin + Fe3+ => Fe-enterobactin  (extracellular)
   Genes: none (spontaneous)

57. ferroxamine transport via ABC system (periplasm)
   ATP [cytoplasm] + ferroxamine [periplasm] + H2O [cytoplasm] => ADP [cytoplasm] + ferroxamine [cytoplasm] + H+ [cytoplasm] + Phosphate [cytoplasm]
   Genes: fhuB and fhuC and fhuD

58. ferroxamine reductase
   FADH2 + 2 ferroxamine => FAD + 2 Fe2+ + 2 ferroxamine minus Fe(3) + 2 H+  (cytoplasm)
   Genes: fhuF

59. ferroxamine (minus Fe3) secretion (to periplasm)
   ferroxamine minus Fe(3) [cytoplasm] + H+ [periplasm] => ferroxamine minus Fe(3) [periplasm] + H+ [cytoplasm]

60. ferroxamine (minus Fe3) secretion (to extracellular)
   ferroxamine minus Fe(3) [periplasm] + H+ [periplasm] => ferroxamine minus Fe(3) [extracellular] + H+ [cytoplasm]

61. ferroxamine Fe3-loading reaction (spontaneous)
   Fe3+ + ferroxamine minus Fe(3) => ferroxamine  (extracellular)
   Genes: none (spontaneous)

62. ferroxamine reductase
   2 ferroxamine + Reduced FMN => 2 Fe2+ + 2 ferroxamine minus Fe(3) + FMN + 2 H+  (cytoplasm)
   Genes: fhuF

63. ferroxamine reductase
   2 ferroxamine + Reduced riboflavin => 2 Fe2+ + 2 ferroxamine minus Fe(3) + 2 H+ + Riboflavin  (cytoplasm)
   Genes: fhuF

64. Hydrogen sulfide oxidation
   Hydrogen sulfide + 2 O2 => 2 H+ + Sulfate  (cytoplasm)

65. Mercury (Hg+2) ABC transporter (periplasm)
   ATP [cytoplasm] + H2O [cytoplasm] + Hg2+ [cytoplasm] => ADP [cytoplasm] + H+ [cytoplasm] + Hg2+ [periplasm] + Phosphate [cytoplasm]
   Genes: zntA

66. mercury (Hg+2) transport out via proton antiport (periplasm)
   H+ [periplasm] + Hg2+ [cytoplasm] => H+ [cytoplasm] + Hg2+ [periplasm]
   Genes: fieF

67. magnesium (Mg+2) transport in/out via proton antiport (periplasm)
   2 H+ [cytoplasm] + magnesium [periplasm] <=> 2 H+ [periplasm] + magnesium [cytoplasm]

68. magnesium (+2) transport in via diffusion
   magnesium [periplasm] => magnesium [cytoplasm]
   Genes: corA

69. Magnesium (Mg+2) ABC transporter (ubtake, periplasm), EC 3.6.3.2
   ATP [cytoplasm] + H2O [cytoplasm] + magnesium [periplasm] => ADP [cytoplasm] + H+ [cytoplasm] + magnesium [cytoplasm] + Phosphate [cytoplasm]
   Genes: mgtA

70. molybdate transport via ABC system (periplasm), EC 3.6.3.29
   ATP [cytoplasm] + H2O [cytoplasm] + Molybdate [periplasm] => ADP [cytoplasm] + H+ [cytoplasm] + Molybdate [cytoplasm] + Phosphate [cytoplasm]
   Genes: (modA and modB and modC) or (cysA and cysU and cysW and sbp) or (cysA and cysP and cysU and cysW)

71. nitrious oxide transport (diffusion)
   Nitrous oxide [periplasm] <=> Nitrous oxide [cytoplasm]
   Genes: none (spontaneous)

72. sodium proton antiporter (H:NA is 1.5) (periplasm)
   3 H+ [periplasm] + 2 Sodium [cytoplasm] => 3 H+ [cytoplasm] + 2 Sodium [periplasm]
   Genes: nhaB

73. sodium proton antiporter (H:NA is 2) (periplasm)
   2 H+ [periplasm] + Sodium [cytoplasm] => 2 H+ [cytoplasm] + Sodium [periplasm]
   Genes: nhaA

74. sodium transport out via proton antiport (cytoplasm to periplasm)
   H+ [periplasm] + Sodium [cytoplasm] => H+ [cytoplasm] + Sodium [periplasm]
   Genes: mdfA or chaA

75. ammonia reversible transport (periplasm)
   Ammonium [periplasm] <=> Ammonium [cytoplasm]
   Genes: amtB (can also be spontaneous)

76. NO transport (diffusion)
   Nitric oxide [periplasm] <=> Nitric oxide [cytoplasm]
   Genes: none (spontaneous)

77. o2 transport via diffusion (periplasm)
   O2 [periplasm] <=> O2 [cytoplasm]
   Genes: none (spontaneous)

78. phosphate reversible transport via symport (periplasm)
   H+ [periplasm] + Phosphate [periplasm] <=> H+ [cytoplasm] + Phosphate [cytoplasm]
   Genes: pitB or pitA

79. phosphate transport via ABC system (uptake, periplasm), EC 3.6.3.27
   ATP [cytoplasm] + H2O [cytoplasm] + Phosphate [periplasm] => ADP [cytoplasm] + H+ [cytoplasm] + 2 Phosphate [cytoplasm]
   Genes: pstA and pstB and pstC and pstS

80. selenate transport via proton symport (periplasm)
   2 H+ [periplasm] + Selenate [periplasm] => 2 H+ [cytoplasm] + Selenate [cytoplasm]
   Genes: cysA and cysP and cysU and cysW

81. selenate reductase
   Menaquinol 8 + Selenate => H2O + Menaquinone 8 + selenite  (cytoplasm)
   Genes: ynfE and ynfF and ynfG and ynfH

82. selenate glutathione reductase
   4 Reduced glutathione + 2 H+ + selenite => Selenodiglutathione + Oxidized glutathione + 3 H2O  (cytoplasm)

83. selenate glutathione reductase II
   Selenodiglutathione + H+ + NADPH => Glutathiolselenolate + Reduced glutathione + NADP+  (cytoplasm)

84. selenate glutathione reductase III
   Glutathiolselenolate + NADPH => Reduced glutathione + NADP+ + Selenide  (cytoplasm)

85. arsenate reductase, EC 1.20.4.1
   arsenate + 2 Reduced glutathione => arsenite + Oxidized glutathione + H2O  (cytoplasm)
   Genes: arsC and grxB

86. selenite transport via proton symport (periplasm)
   H+ [periplasm] + selenite [periplasm] => H+ [cytoplasm] + selenite [cytoplasm]
   Genes: cysA and cysP and cysU and cysW

87. SO2 transport via diffusion (periplasm)
   sulfur dioxide [periplasm] <=> sulfur dioxide [cytoplasm]
   Genes: none (spontaneous)

88. sulfate transport in via proton symport (periplasm to cytoplasm)
   H+ [periplasm] + Sulfate [periplasm] => H+ [cytoplasm] + Sulfate [cytoplasm]
   Genes: dauA

89. sulfate transport via ABC system (periplasm), EC 3.6.3.25
   ATP [cytoplasm] + H2O [cytoplasm] + Sulfate [periplasm] => ADP [cytoplasm] + H+ [cytoplasm] + Phosphate [cytoplasm] + Sulfate [cytoplasm]
   Genes: (cysA and cysP and cysU and cysW) or (modA and modB and modC) or (cysA and cysU and cysW and sbp)

90. thiosulfate transport via ABC system (periplasm), EC 3.6.3.25
   ATP [cytoplasm] + H2O [cytoplasm] + Thiosulfate [periplasm] => ADP [cytoplasm] + H+ [cytoplasm] + Phosphate [cytoplasm] + Thiosulfate [cytoplasm]
   Genes: (cysA and cysP and cysU and cysW) or (cysA and cysU and cysW and sbp)

91. tungstate transport via ABC system (periplasm), EC 3.6.3.55
   ATP [cytoplasm] + H2O [cytoplasm] + tungstate [periplasm] => ADP [cytoplasm] + H+ [cytoplasm] + Phosphate [cytoplasm] + tungstate [cytoplasm]
   Genes: modA and modB and modC

92. Cadmium (Cd+2) ABC transporter (periplasm), EC 3.6.3.3, 3.6.3.46
   ATP [cytoplasm] + Cadmium [cytoplasm] + H2O [cytoplasm] => ADP [cytoplasm] + Cadmium [periplasm] + H+ [cytoplasm] + Phosphate [cytoplasm]
   Genes: zntA

93. cadmium (+2) transport in via permease (no H+)
   Cadmium [periplasm] => Cadmium [cytoplasm]
   Genes: zupT

94. cadmium (Cd+2) transport out via proton antiport (periplasm)
   Cadmium [cytoplasm] + H+ [periplasm] => Cadmium [periplasm] + H+ [cytoplasm]
   Genes: fieF or zitB

95. Cobalt (Co+2) ABC transporter (periplasm)
   ATP [cytoplasm] + Co2+ [cytoplasm] + H2O [cytoplasm] => ADP [cytoplasm] + Co2+ [periplasm] + H+ [cytoplasm] + Phosphate [cytoplasm]
   Genes: zntA

96. cobalt transport in via permease (no H+)
   Co2+ [periplasm] => Co2+ [cytoplasm]
   Genes: zupT or corA

97. cobalt (Co+2) transport out via proton antiport (periplasm)
   Co2+ [cytoplasm] + H+ [periplasm] => Co2+ [periplasm] + H+ [cytoplasm]
   Genes: zitB or fieF

98. Potassium ABC transporter (periplasm), EC 3.6.3.10, 3.6.3.12
   ATP [cytoplasm] + H2O [cytoplasm] + potassium [periplasm] => ADP [cytoplasm] + H+ [cytoplasm] + potassium [cytoplasm] + Phosphate [cytoplasm]
   Genes: (kdpA and kdpB and kdpC) or (kdpA and kdpB and kdpC and kdpF)

99. potassium transport out via proton antiport (periplasm)
   H+ [periplasm] + potassium [cytoplasm] => H+ [cytoplasm] + potassium [periplasm]
   Genes: chaA or mdfA or kefB or kefC

100. potassium transport in via proton symport (periplasm)
   H+ [periplasm] + potassium [periplasm] => H+ [cytoplasm] + potassium [cytoplasm]
   Genes: (sapD and trkA and trkH) or kch or (sapD and trkA and trkG) or kup

101. manganese (Mn+2) transport out via proton antiport (periplasm)
   H+ [periplasm] + Mn2+ [cytoplasm] => H+ [cytoplasm] + Mn2+ [periplasm]
   Genes: fieF or zitB

102. manganese transport in via permease (no H+)
   Mn2+ [periplasm] => Mn2+ [cytoplasm]
   Genes: zupT

103. Nickle (Ni+2) ABC transporter (periplasm), EC 3.6.3.24
   ATP [cytoplasm] + H2O [cytoplasm] + nickel [cytoplasm] => ADP [cytoplasm] + H+ [cytoplasm] + nickel [periplasm] + Phosphate [cytoplasm]
   Genes: zntA

104. nickel (+2) transport in via permease (no H+)
   nickel [periplasm] => nickel [cytoplasm]
   Genes: corA

105. nickle (Ni+2) transport out via proton antiport (periplasm)
   H+ [periplasm] + nickel [cytoplasm] => H+ [cytoplasm] + nickel [periplasm]
   Genes: fieF or zitB

106. nickel transport via ABC system (uptake, periplasm), EC 3.6.3.24
   ATP [cytoplasm] + H2O [cytoplasm] + nickel [periplasm] => ADP [cytoplasm] + H+ [cytoplasm] + nickel [cytoplasm] + Phosphate [cytoplasm]
   Genes: (nikA and nikB and nikC and nikD and nikE) or mgtA

107. nitrite transport in via proton symport, reversible (periplasm)
   H+ [periplasm] + Nitrite [periplasm] <=> H+ [cytoplasm] + Nitrite [cytoplasm]
   Genes: nirC or narK

108. nitrate transport in via nitrite antiport (periplasm)
   Nitrite [cytoplasm] + Nitrate [periplasm] => Nitrite [periplasm] + Nitrate [cytoplasm]
   Genes: narK or narU

109. Zinc (Zn+2) ABC transporter, efflux (periplasm), EC 3.6.3.5
   ATP [cytoplasm] + H2O [cytoplasm] + Zinc [cytoplasm] => ADP [cytoplasm] + H+ [cytoplasm] + Phosphate [cytoplasm] + Zinc [periplasm]
   Genes: zntA

110. zinc transport in via permease (no H+)
   Zinc [periplasm] => Zinc [cytoplasm]
   Genes: zupT

111. zinc (Zn+2) transport out via proton antiport (periplasm)
   H+ [periplasm] + Zinc [cytoplasm] => H+ [cytoplasm] + Zinc [periplasm]
   Genes: fieF or zitB

112. zinc (Zn+2) transport via ABC system (periplasm), EC 3.6.3.5
   ATP [cytoplasm] + H2O [cytoplasm] + Zinc [periplasm] => ADP [cytoplasm] + H+ [cytoplasm] + Phosphate [cytoplasm] + Zinc [cytoplasm]
   Genes: znuA and znuB and znuC

Genes: cusC, cusF, cusB, cusA, arsC, grxB, chaA, yrbG, zntA, fieF, zitB, zupT, clcA, clcB, corA, cueO, copA, pspE, fes, ssuD, feoB, mntH, fecB, fecC, fecD, fecE, fepB, fepC, fepD, fepG, fhuB, fhuC, fhuD, tolC, fhuF, kdpA, kdpB, kdpC, kdpF, sapD, trkA, trkH, kch, trkG, kup, mdfA, kefB, kefC, mgtA, modA, modB, modC, cysA, cysU, cysW, sbp, cysP, nhaB, nhaA, amtB, nikA, nikB, nikC, nikD, nikE, nirC, narK, narU, pitB, pitA, pstA, pstB, pstC, pstS, ynfE, ynfF, ynfG, ynfH, dauA, znuA, znuB, znuC